AGORA2 Cutibacterium acnes HL074PA1: Peptide metabolism
Organism: Cutibacterium acnes HL074PA1
18 reactions and 5 genes.

- L-alanyl-L-aspartate + H2O <=> L-alanine + L-aspartate in the cytosol. Hydrolysis of L-alanyl-L-aspartate (EC 3.4.11.23), encoded by (HMPREF9574_RS01650 or HMPREF9574_RS09150) or HMPREF9574_RS01495 or (HMPREF9574_RS02975 or HMPREF9574_RS02980) or (HMPREF9574_RS02975 or HMPREF9574_RS02980). MetaNetX MNXR63966.
- L-alanyl-L-glutamine + H2O <=> L-alanine + L-glutamine in the cytosol. Hydrolysis of L-alanyl-L-glutamine (EC 3.4.11.23), encoded by (HMPREF9574_RS01650 or HMPREF9574_RS09150) or HMPREF9574_RS01495 or (HMPREF9574_RS02980 or HMPREF9574_RS02975) or (HMPREF9574_RS02975 or HMPREF9574_RS02980). MetaNetX MNXR63967.
- L-alanyl-L-glutamate + H2O <=> L-alanine + L-glutamate in the cytosol. Hydrolysis of L-alanyl-L-glutamate (EC 3.4.11.23), encoded by (HMPREF9574_RS09150 or HMPREF9574_RS01650) or HMPREF9574_RS01495 or (HMPREF9574_RS02980 or HMPREF9574_RS02975) or (HMPREF9574_RS02980 or HMPREF9574_RS02975). MetaNetX MNXR46338.
- L-alanylglycine + H2O <=> L-alanine + Glycine in the cytosol. Hydrolysis of L-alanylglycine (EC 3.4.11.23), encoded by (HMPREF9574_RS01650 or HMPREF9574_RS09150) or HMPREF9574_RS01495 or (HMPREF9574_RS02980 or HMPREF9574_RS02975) or (HMPREF9574_RS02975 or HMPREF9574_RS02980). MetaNetX MNXR63968.
- L-alanyl-L-histidine + H2O <=> L-alanine + L-histidine in the cytosol. Hydrolysis of L-alanyl-L-histidine (EC 3.4.11.23), encoded by (HMPREF9574_RS09150 or HMPREF9574_RS01650) or HMPREF9574_RS01495 or (HMPREF9574_RS02980 or HMPREF9574_RS02975) or (HMPREF9574_RS02980 or HMPREF9574_RS02975). MetaNetX MNXR63969.
- L-alanyl-L-leucine + H2O <=> L-alanine + L-leucine in the cytosol. Hydrolysis of L-alanyl-L-leucine (EC 3.4.11.23), encoded by (HMPREF9574_RS01650 or HMPREF9574_RS09150) or HMPREF9574_RS01495 or (HMPREF9574_RS02980 or HMPREF9574_RS02975) or (HMPREF9574_RS02980 or HMPREF9574_RS02975). MetaNetX MNXR14387.
- L-alanyl-L-threonine + H2O <=> L-alanine + L-threonine in the cytosol. Hydrolysis of L-alanyl-L-threonine (EC 3.4.11.23), encoded by (HMPREF9574_RS09150 or HMPREF9574_RS01650) or HMPREF9574_RS01495 or (HMPREF9574_RS02975 or HMPREF9574_RS02980) or (HMPREF9574_RS02975 or HMPREF9574_RS02980). MetaNetX MNXR80879.
- H2O + L-methionyl-L-alanine <=> L-alanine + L-methionine in the cytosol. Hydrolysis of L-methionyl-L-alanine (EC 3.4.11.23), encoded by (HMPREF9574_RS09150 or HMPREF9574_RS01650) or HMPREF9574_RS01495 or (HMPREF9574_RS02980 or HMPREF9574_RS02975) or (HMPREF9574_RS02980 or HMPREF9574_RS02975). MetaNetX MNXR80876.
- Glycyl-L-methionine + H2O <=> Glycine + L-methionine in the cytosol. Hydrolysis of Glycyl-L-methionine (EC 3.4.11.23), encoded by (HMPREF9574_RS09150 or HMPREF9574_RS01650) or HMPREF9574_RS01495 or (HMPREF9574_RS02980 or HMPREF9574_RS02975) or (HMPREF9574_RS02975 or HMPREF9574_RS02980). MetaNetX MNXR63965.
- Glycyl-L-asparagine + H2O <=> L-asparagine + Glycine in the cytosol. Hydrolysis of Glycyl-L-asparagine (EC 3.4.11.23), encoded by (HMPREF9574_RS09150 or HMPREF9574_RS01650) or HMPREF9574_RS01495 or (HMPREF9574_RS02980 or HMPREF9574_RS02975) or (HMPREF9574_RS02980 or HMPREF9574_RS02975). MetaNetX MNXR63971.
- Glycyl-L-aspartate + H2O <=> L-aspartate + Glycine in the cytosol. Hydrolysis of Glycyl-L-aspartate (EC 3.4.11.23), encoded by (HMPREF9574_RS01650 or HMPREF9574_RS09150) or HMPREF9574_RS01495 or (HMPREF9574_RS02980 or HMPREF9574_RS02975) or (HMPREF9574_RS02975 or HMPREF9574_RS02980). MetaNetX MNXR63975.
- Glycyl-L-glutamine + H2O <=> L-glutamine + Glycine in the cytosol. Hydrolysis of Glycyl-L-glutamine (EC 3.4.11.23), encoded by (HMPREF9574_RS01650 or HMPREF9574_RS09150) or HMPREF9574_RS01495 or (HMPREF9574_RS02975 or HMPREF9574_RS02980) or (HMPREF9574_RS02980 or HMPREF9574_RS02975). MetaNetX MNXR63972.
- Glycyl-L-glutamate + H2O <=> L-glutamate + Glycine in the cytosol. Hydrolysis of Glycyl-L-glutamate (EC 3.4.11.23), encoded by (HMPREF9574_RS09150 or HMPREF9574_RS01650) or HMPREF9574_RS01495 or (HMPREF9574_RS02980 or HMPREF9574_RS02975) or (HMPREF9574_RS02980 or HMPREF9574_RS02975). MetaNetX MNXR63973.
- Glycylleucine + H2O <=> Glycine + L-leucine in the cytosol. Hydrolysis of Glycylleucine (EC 3.4.11.2), encoded by (HMPREF9574_RS01650 or HMPREF9574_RS09150) or HMPREF9574_RS01495 or (HMPREF9574_RS02980 or HMPREF9574_RS02975) or (HMPREF9574_RS02975 or HMPREF9574_RS02980). MetaNetX MNXR100349.
- Glycylphenylalanine + H2O <=> Glycine + L-phenylalanine in the cytosol. Hydrolysis of Glycylphenylalanine (EC 3.4.11.2), encoded by (HMPREF9574_RS09150 or HMPREF9574_RS01650) or HMPREF9574_RS01495 or (HMPREF9574_RS02980 or HMPREF9574_RS02975) or (HMPREF9574_RS02975 or HMPREF9574_RS02980). MetaNetX MNXR100357.
- Glycylproline + H2O <=> Glycine + L-proline in the cytosol. Hydrolysis of Prolylglycine (EC 3.4.13.18), encoded by (HMPREF9574_RS01650 or HMPREF9574_RS09150) or HMPREF9574_RS01495 or (HMPREF9574_RS02975 or HMPREF9574_RS02980) or (HMPREF9574_RS02975 or HMPREF9574_RS02980). MetaNetX MNXR100360.
- Glycyl-L-tyrosine + H2O <=> Glycine + L-tyrosine in the cytosol. Hydrolysis of Glycyl-L-tyrosine (EC 3.4.11.23), encoded by (HMPREF9574_RS01650 or HMPREF9574_RS09150) or HMPREF9574_RS01495 or (HMPREF9574_RS02980 or HMPREF9574_RS02975) or (HMPREF9574_RS02980 or HMPREF9574_RS02975). MetaNetX MNXR29607.
- Gly-Cys + H2O => L-cysteine + Glycine in the cytosol. Gly-Cys aminopeptidase, encoded by (HMPREF9574_RS01650 or HMPREF9574_RS09150) or HMPREF9574_RS01495 or (HMPREF9574_RS02975 or HMPREF9574_RS02980) or (HMPREF9574_RS02975 or HMPREF9574_RS02980). MetaNetX MNXR29604.